Peptidoglycan Metabolism in Parabacteroides merdae ATCC 43184
Subsystem of Parabacteroides merdae ATCC 43184 (cgj-tang/MAMBO_MCMC_run), a genome-scale metabolic model of Parabacteroides merdae ATCC 43184. It holds 4 reactions and 3 genes.
The model file names no subsystems; reactions are grouped by the subsystem or pathway that their identifiers have in BiGG, VMH, KEGG or MetaCyc, so a group may be only a fragment of its pathway.

1. glutamine synthetase (uaaAgld), EC 6.3.1.2
   ATP + Ammonium + Undecaprenyl-diphospho-N-acetylmuramoyl-(N-acetylglucosamine)-L-alanyl-D-glutamyl-L-lysyl-D-alanyl-D-alanine => ADP + proton + hydrogenphosphate + Undecaprenyl-diphospho-N-acetylmuramoyl-(N-acetylglucosamine)-L-alanyl-D-glutaminyl-L-lysyl-D-alanyl-D-alanine  (cytosol)
   Genes: 0000000.0.peg.3115

2. phospho-N-acetylmuramoyl-pentapeptide-transferase (gamma-glutamate), EC 2.7.8.13
   UDP-N-acetylmuramoyl-L-alanyl-gamma-D-glutamyl-L-lysyl-D-alanyl-D-alanine + Undecaprenyl phosphate => Undecaprenyl-diphospho-N-acetylmuramoyl-L-alanyl-gamma-D-glutamyl-L-lysyl-D-alanyl-D-alanine + UMP  (cytosol)
   Genes: 0000000.0.peg.495

3. UDP-N-acetylglucosamine-N-acetylmuramyl-(pentapeptide)pyrophosphoryl-undecaprenol N-acetylglucosamine transferase, EC 2.4.1.227
   Undecaprenyl-diphospho-N-acetylmuramoyl-L-alanyl-gamma-D-glutamyl-L-lysyl-D-alanyl-D-alanine + UDP-N-acetyl-alpha-D-glucosamine(2-) => proton + Undecaprenyl-diphospho-N-acetylmuramoyl-(N-acetylglucosamine)-L-alanyl-gamma-D-glutamyl-L-lysyl-D-alanyl-D-alanine + UDP  (cytosol)
   Genes: 0000000.0.peg.492

4. glutamine synthetase (uaaGgla), EC 6.3.1.2
   ATP + Ammonium + Undecaprenyl-diphospho-N-acetylmuramoyl-(N-acetylglucosamine)-L-alanyl-gamma-D-glutamyl-L-lysyl-D-alanyl-D-alanine => ADP + proton + hydrogenphosphate + Undecaprenyl-diphospho-N-acetylmuramoyl-(N-acetylglucosamine)-L-alanyl-D-isoglutaminyl-L-lysyl-D-alanyl-D-alanine  (cytosol)
   Genes: 0000000.0.peg.3115